AGORA2 Bacillus cereus HuA4 10: genome-scale metabolic model of Bacillus cereus HuA4 10 (version 2.01)
AGORA2 reconstructs the metabolism of human-associated microbes: drafts from KBase/ModelSEED refined with the DEMETER pipeline (Heinken et al. 2023, PMID 36658342).

The model has 2073 reactions, 1900 metabolites and 1875 genes. Metabolites by compartment: cytosol 1706, extracellular space 194.

Subsystems (reactions, genes):
- Exchange/demand reaction: 213, 137
- Glycerophospholipid metabolism: 202, 85
- Transport, extracellular: 201, 258
- Fatty acid synthesis: 127, 31
- Cell wall biosynthesis: 81, 67
- Nucleotide interconversion: 78, 76
- Arginine and proline metabolism: 48, 90
- Valine, leucine, and isoleucine metabolism: 46, 54
- Xenobiotics metabolism: 42, 54
- Methionine and cysteine metabolism: 40, 81
- Glycolysis/gluconeogenesis: 39, 76
- Flavonoid, isoflavonoid, and polyphenol metabolism: 34, 24
- Reactions with no subsystem: 30, 71
- Folate metabolism: 29, 41
- Ubiquinone and other terpenoid-quinone biosynthesis: 27, 16
- Starch and sucrose metabolism: 27, 28
- Citric acid cycle: 25, 30
- Pyruvate metabolism: 24, 54
- Glycine, serine, alanine, and threonine metabolism: 24, 40
- Tryptophan metabolism: 22, 46
- Pyrimidine synthesis: 22, 24
- Pentose phosphate pathway: 22, 37
- Pyrimidine catabolism: 21, 32
- Biotin metabolism: 20, 16
- Histidine metabolism: 20, 37
- Miscellaneous: 20, 52
- Phenylalanine metabolism: 20, 42
- Purine catabolism: 19, 34
- Peptide metabolism: 19, 11
- Thiamine metabolism: 19, 29
- Pentose and glucuronate interconversions: 18, 29
- NAD metabolism: 18, 31
- Terpenoid backbone biosynthesis: 18, 21
- Lysine metabolism: 17, 31
- Glutamate metabolism: 16, 30
- Fatty acid oxidation: 16, 29
- Fructose and mannose metabolism: 16, 33
- Alanine and aspartate metabolism: 16, 37
- Glyoxylate and dicarboxylate metabolism: 15, 30
- Propanoate metabolism: 15, 38
- Aminosugar metabolism: 14, 34
- Butanoate metabolism: 13, 21
- Vitamin B2 metabolism: 13, 19
- CoA synthesis: 12, 15
- Tyrosine metabolism: 12, 45
- Vitamin B12 metabolism: 12, 10
- Sulfur metabolism: 12, 28
- Inositol phosphate metabolism: 11, 9
- Urea cycle: 11, 19
- Purine synthesis: 11, 13
- Vitamin B6 metabolism: 10, 11
- Heme synthesis: 10, 16
- Beta-alanine metabolism: 9, 26
- Aminobenzoate degradation: 8, 18
- Drug metabolism: 8, 9
- Glutathione metabolism: 8, 14
- Galactose metabolism: 8, 23
- Nucleotide sugar metabolism: 7, 11
- Ascorbate and aldarate metabolism: 7, 7
- Sphingolipid metabolism: 6, 9
- Nitrogen metabolism: 6, 5
- Plant polysaccharide degradation: 5, 4
- N-glycan degradation: 5, 6
- Tetrahydrobiopterin metabolism: 5, 7
- Cholesterol metabolism: 5, 9
- O-glycan degradation: 5, 4
- Naphthalene degradation: 5, 5
- Unassigned: 5, 10
- Caffeine metabolism: 4, 1
- Nucleotide salvage pathway: 4, 7
- Phenylpropanoid biosynthesis: 4, 2
- Bile acid metabolism: 4, 24
- Squalene and cholesterol synthesis: 4, 8
- Lipopolysaccharide biosynthesis: 4, 6
- Vitamin A metabolism: 4, 11
- Selenoamino acid metabolism: 4, 18
- Isoquinoline alkaloid biosynthesis: 4, 4
- Benzoate degradation: 3, 5
- Zeatin biosynthesis: 3, 3
- Fluorobenzoate degradation: 3, 1
- Biosynthesis of 12-, 14- and 16-membered macrolides: 3, 2
- Geraniol degradation: 3, 8
- Fatty acid biosynthesis: 3, 2
- Others: 3, 4
- ROS detoxification: 3, 20
- Polycyclic aromatic hydrocarbon degradation: 2, 1
- D-Arginine and D-ornithine metabolism: 2, 2
- Toluene degradation: 2, 3
- Carbon fixation pathways in prokaryotes: 2, 7
- Steroid metabolism: 2, 3
- Tropane, piperidine and pyridine alkaloid biosynthesis: 2, 2
- Atrazine degradation: 2, 4
- Oxidative phosphorylation: 2, 6
- Nicotine degradation: 2, 2
- Methane metabolism: 2, 1
- tRNA Charging: 2, 3
- Biosynthesis of siderophore group nonribosomal peptides: 2, 14
- Taurine and hypotaurine metabolism: 2, 5
- Histone phosphorylation: 2, 4
- Limonene and pinene degradation: 2, 4
- Bile acid synthesis: 2, 10
- Glycine, serine and threonine metabolism: 1, 1
- Phosphonate and phosphinate metabolism: 1, 1
- Indole alkaloid biosynthesis: 1, 2
- C5-branched dibasic acid metabolism: 1, 1
- Glycosphingolipid metabolism: 1, 2
- Arachidonic acid metabolism: 1, 1
- Primary amine metabolism: 1, 3
- Oxalate metabolism: 1, 1
- Cyanoamino acid metabolism: 1, 6
- Aminophosphonate metabolism: 1, 2
- Lipoate metabolism: 1, 1
- Carbon fixation in photosynthetic organisms: 1, 1